Purine metabolism in Homo sapiens
Subsystem of blankName (QuantitativeBiology/ai-hackathon-humangem), a genome-scale metabolic model of Homo sapiens. It holds 109 reactions and 136 genes.

- ADP + H2O => AMP + H+ + Pi in the cytosol. ADP phosphohydrolase (EC 3.6.1.5, 3.6.1.6), encoded by ENTPD2 or ENTPD1 or ENTPD3 or CANT1 or ENTPD5 or ENTPD8 or ENTPD4 or ENTPD6. PMID 11278936. Rhea 61437, 61436; KEGG R00122; MetaNetX MNXR96129.
- ATP => cAMP + PPi in the cytosol. ATP diphosphate-lyase (cyclizing (EC 4.6.1.1, 4.6.1.2), encoded by (GUCY1B1 and GUCY1A1) or GUCY2C or ADCY2 or GUCY2F or ADCY7 or ADCY4 or GUCY2D or ADCY3 or ADCY10 or GUCY1A2 or ADCY8 or NPR2 or ADCY9 or ADCY1 or NPR1 or ADCY5 or ADCY6. PMID 10966920, 15659711. Rhea 15389; KEGG R00089; MetaNetX MNXR95444.
- cAMP + H2O => AMP + H+ in the cytosol. adenosine 3',5'-phosphate 5'-nucleotidohydrolase (EC 3.1.4.17), encoded by PDE4A or PDE8A or PDE6C or PDE4C or PDE10A or PDE8B or PDE4D or PDE1A or PDE1B or PDE11A or PDE6A or PDE6B or PDE5A or PDE6H or PDE3B or PDE1C or PDE9A or PDE7B or PDE3A or PDE4B or PDE6G or PDE2A or PDE7A. PMID 10441464, 11368177, 14604994, 17324123, 3007144. Rhea 25277; KEGG R00191; MetaNetX MNXR95886.
- 2 ADP <=> AMP + ATP in the cytosol. ATP:AMP phosphotransferase (EC 2.7.4.3), encoded by AK2 or AK6 or AK1 or AK7 or AK3 or AK5 or AK9 or AK4 or AK8 or TAF9. PMID 16798851, 1969292, 211388, 6182143, 6244157. Rhea 12976, 12973; KEGG R00127; MetaNetX MNXR95450.
- 2 ADP <=> AMP + ATP in the mitochondria. ATP:AMP phosphotransferase (EC 2.7.4.3), encoded by AK2 or AK6 or AK1 or AK7 or AK3 or AK5 or AK9 or AK4 or AK8 or TAF9. PMID 16798851, 1969292, 211388, 6182143, 6244157. Rhea 12976, 12973; KEGG R00127; MetaNetX MNXR95450.
- AMP + H2O => adenosine + Pi in the cytosol. adenosine 5'-monophosphate phosphohydrolase (EC 3.1.3.5), encoded by ACP3 or NT5C2 or NT5C1A or NT5C3A or NT5C or NT5E or NT5C3B or RBAK or NT5C1B or NT5M. PMID 1550832. Rhea 29376, 29375; KEGG R00183; MetaNetX MNXR102037.
- adenosine + ATP => ADP + AMP + H+ in the cytosol. ATP:adenosine 5'-phosphotransferase (EC 2.7.1.20, 2.7.1.74), encoded by ADK or DCK. PMID 132087, 3030413, 6315069. Rhea 20825, 20824; KEGG R00185; MetaNetX MNXR95456.
- adenosine + H2O => inosine + NH3 in the cytosol. Adenosine aminohydrolase (EC 3.5.4.4), encoded by ADA2 or ADA. PMID 15016824. Rhea 24408; KEGG R01560; MetaNetX MNXR95432.
- inosine + Pi <=> hypoxanthine + ribose-1-phosphate in the cytosol. inosine:phosphate alpha-D-ribosyltransferase (EC 2.4.2.1), encoded by PNP. PMID 2301, 37803. Rhea 27646; KEGG R01863; MetaNetX MNXR103347.
- hypoxanthine + PRPP => IMP + PPi in the cytosol. IMP:diphosphate phospho-D-ribosyltransferase (EC 2.4.2.8), encoded by HPRT1. PMID 16861950. Rhea 17973; KEGG R01132; MetaNetX MNXR100752.
- FAICAR <=> H2O + IMP in the cytosol. IMP 1,2-hydrolase (decyclizing) (EC 3.5.4.10), encoded by ATIC. PMID 8567683, 9332377. Rhea 18445; KEGG R01127; MetaNetX MNXR100783.
- H2O + IMP + NAD+ => H+ + NADH + xanthosine-5-phosphate in the cytosol. IMP:NAD+ oxidoreductase (EC 1.1.1.205), encoded by IMPDH1 or IMPDH2. PMID 4371273. Rhea 11708; KEGG R01130; MetaNetX MNXR100830.
- ATP + glutamine + H2O + xanthosine-5-phosphate => AMP + glutamate + GMP + 2 H+ + PPi in the cytosol. Xanthosine-5'-phosphate:L-glutamine amido-ligase (AMP-forming) (EC 6.3.5.2), encoded by GMPS. PMID 3436958, 6260205, 8089153. Rhea 11681, 11680; KEGG R01231; MetaNetX MNXR100384.
- ADP + GDP <=> ATP + GMP in the cytosol. ATP:GMP phosphotransferase (EC 2.7.4.8), encoded by GUK1. PMID 8663313. Rhea 20783, 20780; KEGG R00332; MetaNetX MNXR100144.
- GMP + H+ + NADPH => IMP + NADP+ + NH3 in the cytosol. inosine-5'-phosphate:NADP+ oxidoreductase (aminating) (EC 1.7.1.7), encoded by GMPR2 or GMPR. PMID 12009299, 12669231. Rhea 17185; KEGG R01134; MetaNetX MNXR100382.
- aspartate + GTP + IMP => adenylosuccinate + GDP + 2 H+ + Pi in the cytosol. IMP:L-aspartate ligase (GDP-forming) (EC 6.3.4.4), encoded by ADSS2 or ADSS1. PMID 1592113. Rhea 15753; KEGG R01135; MetaNetX MNXR95495.
- AMP + fumarate <=> adenylosuccinate in the cytosol. N6-(1,2-dicarboxyethyl)AMP AMP-lyase (fumarate-forming) (EC 4.3.2.2), encoded by TNRC6B or ADSL. PMID 1872474. Rhea 16853; KEGG R01083; MetaNetX MNXR95493.
- H2O + IMP => inosine + Pi in the cytosol. inosine 5'-monophosphate phosphohydrolase (EC 3.1.3.5), encoded by ACP3 or NT5C2 or NT5C1A or NT5C3A or NT5C or NT5E or NT5C3B or RBAK or NT5C1B or NT5M. PMID 11690631, 7999131. Rhea 27719, 27718; KEGG R01126; MetaNetX MNXR102030.
- ATP + inosine => ADP + H+ + IMP in the cytosol. Insosine Kinase, no gene assigned. Rhea 21141, 21140; MetaNetX MNXR100845.
- GMP + H2O => guanosine + Pi in the cytosol. guanosine 5'-monophosphate phosphohydrolase (EC 3.1.3.5), encoded by ACP3 or NT5C2 or NT5C1A or NT5C3A or NT5C or NT5E or NT5C3B or RBAK or NT5C1B or NT5M. PMID 10899995. Rhea 27715, 27714; KEGG R01227; MetaNetX MNXR100381.
- guanosine + Pi <=> guanine + ribose-1-phosphate in the cytosol. guanosine:phosphate alpha-D-ribosyltransferase (EC 2.4.2.15, 2.4.2.1), encoded by PNP. PMID 2301, 37803. Rhea 13236, 13233; KEGG R02147; MetaNetX MNXR103345.
- guanine + PRPP => GMP + PPi in the cytosol. GMP:diphosphate 5-phospho-alpha-D-ribosyltransferase (EC 2.4.2.8), encoded by HPRT1. PMID 15178494, 17081813, 7402756. Rhea 25424; KEGG R01229; MetaNetX MNXR100409.
- guanine + H2O => NH3 + xanthine in the cytosol. Guanine aminohydrolase (EC 3.5.4.3), encoded by GDA. PMID 10348987, 14342518, 16742482, 4821397, 4822729, 950009. Rhea 14665; KEGG R01676; MetaNetX MNXR100464.
- H2O + NAD+ + xanthine => H+ + NADH + urate in the cytosol. xanthine:NAD+ oxidoreductase (EC 1.17.1.4), encoded by XDH. PMID 11246119, 12632927. Rhea 16670, 16669; KEGG R02103; MetaNetX MNXR105225.
- H2O2 + urate <=> alloxan + 2 H+ + urea in the cytosol. MAR06602 (EC 1.11.1.7), encoded by PRDX6 or EPX or PXDN or LPO. PMID 10600166. MetaNetX MNXR103755.
- H2O + urate radical <=> hydroxide + urate in the cytosol. MAR06605, no gene assigned. PMID 8325534.
- ascorbate + urate radical <=> monodehydroascorbate + urate in the cytosol. MAR06606, no gene assigned. PMID 8325534.
- H2O + urate radical <=> hydroxyl radical + urate in the cytosol. MAR06607, no gene assigned.
- H2O + O2 + urate <=> 5-hydroxyisourate + H2O2 in the cytosol. urate:oxygen oxidoreductase (EC 1.7.3.3), no gene assigned. Rhea 21371, 21368; KEGG R02106; MetaNetX MNXR105144.
- 5-hydroxyisourate + H2O => allantoin + CO2 in the cytosol. MAR06610, no gene assigned. PMID 8248161, 11342423.
- allantoin + H2O <=> allantoate + H+ in the cytosol. (S)-allantoin amidohydrolase (EC 3.5.2.5), no gene assigned. PMID 11342423, 8248161. Rhea 30822, 30819; KEGG R02425; MetaNetX MNXR95769.
- allantoate + H2O => urea + ureidoglycolate in the cytosol. Allantoate amidinohydrolase (EC 3.5.3.4), encoded by ALLC. Rhea 11017, 11016; KEGG R02422; MetaNetX MNXR95767.
- urate => H+ + urate radical in the cytosol. MAR03167 (EC 2.5.1.18), no gene assigned. PMID 8325534.
- H2O + O2 + xanthine => H2O2 + urate in the cytosol. Xanthine:oxygen oxidoreductase (EC 1.17.3.2), encoded by XDH. PMID 16087479, 1643670, 16756494, 18600557, 8343533. Rhea 21133, 21132; KEGG R02107; MetaNetX MNXR105228.
- Pi + xanthosine <=> ribose-1-phosphate + xanthine in the cytosol. xanthosine:orthophosphate ribosyltransferase (EC 2.4.2.1), encoded by PNP. PMID 2301, 37803. Rhea 27638; KEGG R02297; MetaNetX MNXR103349.
- PRPP + xanthine => PPi + xanthosine-5-phosphate in the cytosol. XMP:pyrophosphate phosphoribosyltransferase (EC 2.4.2.22), encoded by HPRT1. Rhea 10800; KEGG R02142.
- ATP + NH3 + xanthosine-5-phosphate => AMP + GMP + H+ + PPi in the cytosol. Xanthosine-5'-phosphate:ammonia ligase (AMP-forming) (EC 6.3.4.1), encoded by GMPS. PMID 6260205, 6698284, 7559506, 7706277, 8089153. Rhea 18301; KEGG R01230; MetaNetX MNXR100383.
- H2O + xanthosine-5-phosphate => Pi + xanthosine in the cytosol. xanthosine 5'-phosphate phosphohydrolase (EC 3.1.3.5), encoded by ACP3 or NT5C2 or NT5C1A or NT5C3A or NT5C or NT5E or NT5C3B or RBAK or NT5C1B or NT5M. PMID 11690631, 17405878, 6284244, 7999131. Rhea 28530; KEGG R02719; MetaNetX MNXR102029.
- 2-deoxy-D-ribose-1-phosphate + guanine <=> deoxyguanosine + Pi in the cytosol. Deoxyguanosine:orthophosphate ribosyltransferase (EC 2.4.2.1, 2.4.2.4), encoded by PNP. PMID 2301, 37803. Rhea 27741, 27738; KEGG R01969; MetaNetX MNXR103346.
- ATP + deoxyguanosine => ADP + dGMP + H+ in the cytosol. ATP:deoxyguanosine 5'-phosphotransferase (EC 2.7.1.113), encoded by DGUOK. PMID 15748706. Rhea 19201; KEGG R01967; MetaNetX MNXR97323.
- dGMP + H2O => deoxyguanosine + Pi in the cytosol. 2'-deoxyguanosine 5'-monophosphate phosphohydrolase (EC 3.1.3.5), encoded by ACP3 or NT5C2 or NT5C1A or NT5C3A or NT5C or NT5E or NT5C3B or RBAK or NT5C1B or NT5M. PMID 11690631, 17405878, 6284244, 7999131. Rhea 29379; KEGG R01968; MetaNetX MNXR102038.
- ADP + dGDP <=> ATP + dGMP in the cytosol. ATP:dGMP phosphotransferase (EC 2.7.4.8), encoded by GUK1. PMID 164875, 211390, 3024975, 4307347, 5552394. Rhea 12700, 12697; KEGG R02090; MetaNetX MNXR97320.
- H2O + hypoxanthine + NAD+ => H+ + NADH + xanthine in the cytosol. hypoxanthine:NAD+ oxidoreductase (EC 1.17.1.4), encoded by XDH. PMID 2713424, 8248161. Rhea 24671, 24670; KEGG R01768; MetaNetX MNXR100747.
- H2O + hypoxanthine + O2 => H2O2 + xanthine in the cytosol. Hypoxanthine:oxygen oxidoreductase (EC 1.17.3.2), encoded by XDH. PMID 11993848, 1643670, 3010873, 8343533. Rhea 68012; KEGG R01769; MetaNetX MNXR105229.
- 2-deoxy-D-ribose-1-phosphate + hypoxanthine <=> deoxyinosine + Pi in the cytosol. Deoxyinosine:orthophosphate ribosyltransferase (EC 2.4.2.1, 2.4.2.4), encoded by PNP. PMID 2301, 37803. Rhea 27753, 27750; KEGG R02748; MetaNetX MNXR103348.
- adenosine + GTP => AMP + GDP + H+ in the cytosol. Adenosine Kinase, no gene assigned. PMID 16816105, 17403938. Rhea 52533, 52532; MetaNetX MNXR95457.
- adenosine + dGTP => AMP + dGDP + H+ in the cytosol. Adenosine Kinase, no gene assigned. PMID 16816105, 17403938. Rhea 52537, 52536; MetaNetX MNXR95458.
- dGDP + H+ + PEP => dGTP + pyruvate in the cytosol. dGTP:pyruvate 2-O-phosphotransferase (EC 2.7.1.40), encoded by PKM or PKLR. PMID 1009117, 7154942. Rhea 30793, 30791; KEGG R01858; MetaNetX MNXR95613.
- ADP + dGTP <=> ATP + dGDP in the cytosol. ATP:dGDP phosphotransferase (EC 2.7.4.6), encoded by NME3 or NME4 or NME7 or NME6 or NME1 or NME2. PMID 11768308, 2546816, 2832402. Rhea 27693, 27690; KEGG R01857; MetaNetX MNXR96118.
- AMP + H2O => adenosine + Pi in the extracellular. adenosine 5'-monophosphate phosphohydrolase (EC 3.1.3.5), encoded by ACP3 or NT5C2 or NT5C1A or NT5C3A or NT5C or NT5E or NT5C3B or RBAK or NT5C1B or NT5M. PMID 1550832. Rhea 29376, 29375; KEGG R00183; MetaNetX MNXR102037.
- adenosine + H2O => inosine + NH3 in the extracellular. Adenosine aminohydrolase (EC 3.5.4.4), encoded by ADA2 or ADA. PMID 15016824. Rhea 24408; KEGG R01560; MetaNetX MNXR95432.
- AMP + H2O => adenosine + Pi in the mitochondria. adenosine 5'-monophosphate phosphohydrolase (EC 3.1.3.5), encoded by ACP3 or NT5C2 or NT5C1A or NT5C3A or NT5C or NT5E or NT5C3B or RBAK or NT5C1B or NT5M. PMID 1550832. Rhea 29376, 29375; KEGG R00183; MetaNetX MNXR102037.
- GTP => cGMP + PPi in the cytosol. GTP diphosphate-lyase (cyclizing (EC 4.6.1.1, 4.6.1.2), encoded by (GUCY1B1 and GUCY1A1) or GUCY2C or ADCY2 or GUCY2F or ADCY7 or ADCY4 or GUCY2D or ADCY3 or ADCY10 or GUCY1A2 or ADCY8 or NPR2 or ADCY9 or ADCY1 or NPR1 or ADCY5 or ADCY6. PMID 11952099. Rhea 13665; KEGG R00434; MetaNetX MNXR100463.
- cGMP + H2O => GMP + H+ in the cytosol. Guanosine 3',5'-cyclic phosphate 5'-nucleotidohydrolase (EC 3.1.4.17, 3.1.4.35), encoded by PDE4A or PDE8A or PDE6C or PDE4C or PDE10A or PDE8B or PDE4D or PDE1A or PDE1B or PDE11A or PDE6A or PDE6B or PDE5A or PDE6H or PDE3B or PDE1C or PDE9A or PDE7B or PDE3A or PDE4B or PDE6G or PDE2A or PDE7A. PMID 14604994. Rhea 16957; KEGG R01234; MetaNetX MNXR100078.
- AMP + H2O => IMP + NH3 in the cytosol. AMP aminohydrolase (EC 3.5.4.17, 3.5.4.6), encoded by AMPD2 or AMPD1 or AMPD3. PMID 12482028, 7034783. Rhea 14777; KEGG R00181; MetaNetX MNXR95824.
- adenine + PRPP => AMP + PPi in the cytosol. AMP:diphosphate phospho-D-ribosyltransferase (EC 2.4.2.7), encoded by APRT. PMID 6778226, 692402. Rhea 16612, 16609; KEGG R00190; MetaNetX MNXR95482.
- adenine + PRPP => AMP + PPi in the extracellular. AMP:diphosphate phospho-D-ribosyltransferase (EC 2.4.2.7), encoded by APRT. PMID 6778226, 692402. Rhea 16612, 16609; KEGG R00190; MetaNetX MNXR95482.
- GDP + H2O => GMP + H+ + Pi in the extracellular. GDP phosphohydrolase (EC 3.6.1.5, 3.6.1.6, 3.6.1.42), encoded by ENTPD2 or ENTPD1 or ENTPD3 or CANT1 or ENTPD5 or ENTPD8 or ENTPD4 or ENTPD6. PMID 8529670. Rhea 22157, 22156; KEGG R00328; MetaNetX MNXR101928.
- GMP + H2O => guanosine + Pi in the extracellular. guanosine 5'-monophosphate phosphohydrolase (EC 3.1.3.5), encoded by ACP3 or NT5C2 or NT5C1A or NT5C3A or NT5C or NT5E or NT5C3B or RBAK or NT5C1B or NT5M. PMID 10899995. Rhea 27715, 27714; KEGG R01227; MetaNetX MNXR100381.
- ADP + GDP <=> ATP + GMP in the mitochondria. ATP:GMP phosphotransferase (EC 2.7.4.8), encoded by GUK1. PMID 8663313. Rhea 20783, 20780; KEGG R00332; MetaNetX MNXR100144.
- ADP + GMP + H+ => ATP + guanosine in the mitochondria. ATP:guanosine 5'-phosphotransferase (EC 2.7.1.73), no gene assigned. Rhea 27712, 27710; KEGG R01228; MetaNetX MNXR100432.
- GTP + H2O => GMP + H+ + PPi in the cytosol. GTP diphosphohydrolase (diphosphate-forming) (EC 3.6.1.19, 3.6.1.8), encoded by ITPA. PMID 11278832, 4310599. Rhea 29392, 29391; KEGG R00426; MetaNetX MNXR102052.
- GDP + H+ + PEP => GTP + pyruvate in the cytosol. GTP:pyruvate 2-O-phosphotransferase (EC 2.7.1.40), encoded by PKM or PKLR. PMID 1009117, 7154942. Rhea 30297, 30295; KEGG R00430; MetaNetX MNXR100460.
- H2O + ITP => H+ + IDP + Pi in the extracellular. ITP phosphohydrolase (EC 3.6.1.5), encoded by ENTPD1 or ENTPD3 or ENTPD8. PMID 15652174, 16752921, 17095758. Rhea 28331, 28330; KEGG R00719; MetaNetX MNXR100892.
- glutamine + H2O + PRPP => 5-phosphoribosylamine + glutamate + PPi in the cytosol. 5-phosphoribosylamine:diphosphate phospho-alpha-D-ribosyltransferase (glutamate-amidating) (EC 2.4.2.14), encoded by PPAT. PMID 447621, 8380692. Rhea 14907, 14905; KEGG R01072; MetaNetX MNXR100287.
- 5-phosphoribosylamine + ATP + glycine => ADP + GAR + H+ + Pi in the cytosol. 5-Phospho-D-ribosylamine:glycine ligase (ADP-forming) (EC 6.3.4.13), encoded by GART. PMID 8299947. Rhea 17453; KEGG R04144; MetaNetX MNXR103139.
- glucose + ITP => glucose-6-phosphate + H+ + IDP in the cytosol. ITP:D-glucose 6-phosphotransferase (EC 2.7.1.1), encoded by HKDC1 or HK1 or HK2 or HK3. PMID 16906315, 7061426, 7150652, 8717435. KEGG R00725; MetaNetX MNXR105324.
- ADP + ITP <=> ATP + IDP in the cytosol. ATP:IDP phosphotransferase (EC 2.7.4.6), encoded by NME3 or NME4 or NME7 or NME6 or NME1 or NME2. PMID 11768308. Rhea 30350, 30347; KEGG R00722; MetaNetX MNXR101941.
- fructose + ITP => fructose-6-phosphate + H+ + IDP in the cytosol. ITP:D-fructose 6-phosphotransferase (EC 2.7.1.1), encoded by HKDC1 or HK1 or HK2 or HK3. PMID 16906315, 7061426, 7150652, 8717435. KEGG R00876; MetaNetX MNXR105326.
- ITP + mannose => H+ + IDP + mannose-6-phosphate in the cytosol. ITP:D-mannose 6-phosphotransferase (EC 2.7.1.1), encoded by HKDC1 or HK1 or HK2 or HK3. PMID 16906315, 7061426, 7150652, 8717435. KEGG R01327; MetaNetX MNXR105328.
- glucosamine + ITP => glucosamine-6-phosphate + H+ + IDP in the cytosol. ITP:D-glucosamine 6-phosphotransferase (EC 2.7.1.1), encoded by HKDC1 or HK1 or HK2 or HK3. PMID 16906315, 7061426, 7150652, 8717435. KEGG R01964; MetaNetX MNXR105330.
- ATP + thioredoxin => dATP + H2O + oxidized thioredoxin in the cytosol. 2'-deoxyadenosine 5'-triphosphate:oxydized-thioredoxin 2'-oxidoreductase (EC 1.17.4.1), encoded by (RRM2B and TXN2 and RRM1 and RRM2) or (RRM2B and TXN and RRM1 and RRM2). PMID 6121703, 8074691. KEGG R02014; MetaNetX MNXR104060, MNXR104070.
- dATP + glucose => dADP + glucose-6-phosphate + H+ in the cytosol. dATP:D-glucose 6-phosphotransferase (EC 2.7.1.1), encoded by HKDC1 or HK1 or HK2 or HK3. PMID 16906315, 7061426, 7150652, 8717435. KEGG R01139; MetaNetX MNXR105325.
- dADP + H+ + PEP => dATP + pyruvate in the cytosol. dATP:pyruvate 2-O-phosphotransferase (EC 2.7.1.40), encoded by PKM or PKLR. PMID 1009117, 7154942. Rhea 30729, 30727; KEGG R01138; MetaNetX MNXR97145.
- dATP + fructose => dADP + fructose-6-phosphate + H+ in the cytosol. dATP:D-fructose 6-phosphotransferase (EC 2.7.1.1), encoded by HKDC1 or HK1 or HK2 or HK3. PMID 16906315, 7061426, 7150652, 8717435. KEGG R01140; MetaNetX MNXR105327.
- ADP + dADP <=> ATP + dAMP in the cytosol. ATP:dAMP phosphotransferase (EC 2.7.4.11, 2.7.4.3), encoded by AK2 or ACADVL or AK6 or ACOX3 or AK1 or ACADM or AK7 or AK3 or ACAD8 or AK5 or AK9 or AK4 or AK8 or ACAD9. PMID 11768308. Rhea 23103, 23100; KEGG R01547; MetaNetX MNXR96117.
- dAMP + H2O => deoxyadenosine + Pi in the cytosol. 2'-deoxyadenosine 5'-monophosphate phosphohydrolase (EC 3.1.3.5), encoded by ACP3 or NT5C2 or NT5C1A or NT5C3A or NT5C or NT5E or NT5C3B or RBAK or NT5C1B or NT5M. PMID 11690631, 17405878, 6284244, 7999131. Rhea 29371; KEGG R02088; MetaNetX MNXR102036.
- deoxyadenosine + H2O => deoxyinosine + NH3 in the cytosol. deoxyadenosine aminohydrolase (EC 3.5.4.4), encoded by ADA2 or ADA. PMID 12381379, 4625871, 9388. Rhea 28190; KEGG R02556; MetaNetX MNXR97076.
- 2-deoxy-D-ribose-1-phosphate + adenine <=> deoxyadenosine + Pi in the cytosol. Deoxyadenosine:orthophosphate ribosyltransferase (EC 2.4.2.1, 2.4.2.4), encoded by PNP. PMID 2301, 37803. Rhea 27742; KEGG R02557; MetaNetX MNXR103344.
- ADP + dATP <=> ATP + dADP in the cytosol. ATP:dADP phosphotransferase (EC 2.7.4.6), encoded by NME3 or NME4 or NME7 or NME6 or NME1 or NME2. PMID 11768308. Rhea 27677, 27674; KEGG R01137; MetaNetX MNXR101940.
- dATP + mannose => dADP + H+ + mannose-6-phosphate in the cytosol. dATP:D-mannose 6-phosphotransferase (EC 2.7.1.1), encoded by HKDC1 or HK1 or HK2 or HK3. PMID 16906315, 7061426, 7150652, 8717435. KEGG R01330; MetaNetX MNXR105329.
- dATP + glucosamine => dADP + glucosamine-6-phosphate + H+ in the cytosol. dATP:D-glucosamine 6-phosphotransferase (EC 2.7.1.1), encoded by HKDC1 or HK1 or HK2 or HK3. PMID 16906315, 7061426, 7150652, 8717435. KEGG R01965; MetaNetX MNXR105331.
- ADP + thioredoxin => dADP + H2O + oxidized thioredoxin in the cytosol. 2'-deoxyadenosine 5'-diphosphate:oxidized-thioredoxin 2'-oxidoreductase (EC 1.17.4.1), encoded by (RRM2B and TXN2 and RRM1 and RRM2) or (RRM2B and TXN and RRM1 and RRM2). PMID 6121703, 8074691. Rhea 28034; KEGG R02017; MetaNetX MNXR104060.
- GTP + thioredoxin => dGTP + H2O + oxidized thioredoxin in the cytosol. 2'-deoxyguanosine 5'-triphosphate:oxydized-thioredoxin 2'-oxidoreductase (EC 1.17.4.1), encoded by (RRM2B and TXN2 and RRM1 and RRM2) or (RRM2B and TXN and RRM1 and RRM2). PMID 6121703, 8074691. KEGG R02020; MetaNetX MNXR104060, MNXR104073.
- GDP + thioredoxin => dGDP + H2O + oxidized thioredoxin in the cytosol. 2'-deoxyguanosine 5'-diphosphate:oxidized-thioredoxin 2'-oxidoreductase (EC 1.17.4.1), encoded by (RRM2B and TXN2 and RRM1 and RRM2) or (RRM2B and TXN and RRM1 and RRM2). PMID 6121703, 8074691. Rhea 28030; KEGG R02019; MetaNetX MNXR104060, MNXR104062.
- CTP + thioredoxin => dCTP + H2O + oxidized thioredoxin in the cytosol. 2'-deoxyuridine 5'-triphosphate:oxydized-thioredoxin 2'-oxidoreductase (EC 1.17.4.1), encoded by (RRM2B and TXN2 and RRM1 and RRM2) or (RRM2B and TXN and RRM1 and RRM2). PMID 6121703, 8074691. KEGG R02022; MetaNetX MNXR104060, MNXR104076.
- thioredoxin + UTP => dUTP + H2O + oxidized thioredoxin in the cytosol. 2'-deoxyuridine 5'-triphosphate:oxydized-thioredoxin 2'-oxidoreductase (EC 1.17.4.1), encoded by (RRM2B and TXN2 and RRM1 and RRM2) or (RRM2B and TXN and RRM1 and RRM2). PMID 6121703, 8074691. KEGG R02023; MetaNetX MNXR104060, MNXR104079.
- CDP + thioredoxin => dCDP + H2O + oxidized thioredoxin in the cytosol. 2'-deoxycytidine diphosphate:oxidized-thioredoxin 2'-oxidoreductase (EC 1.17.4.1), encoded by (RRM2B and TXN2 and RRM1 and RRM2) or (RRM2B and TXN and RRM1 and RRM2). PMID 6121703, 8074691. Rhea 28038; KEGG R02024; MetaNetX MNXR104060, MNXR104064.
- thioredoxin + UDP => dUDP + H2O + oxidized thioredoxin in the cytosol. 2'-deoxyuridine 5'-diphosphate:oxidized-thioredoxin 2'-oxidoreductase (EC 1.17.4.1), encoded by (RRM2B and TXN2 and RRM1 and RRM2) or (RRM2B and TXN and RRM1 and RRM2). PMID 6121703, 8074691. Rhea 28026; KEGG R02018; MetaNetX MNXR104060, MNXR104066.
- 5-phosphoribosyl-4-carboxy-5-aminoimidazole + H+ <=> AIR + CO2 in the cytosol. 1-(5-phospho-D-ribosyl)-5-amino-4-imidazolecarboxylate carboxy-lyase (EC 4.1.1.21), encoded by PAICS. PMID 4772278. Rhea 10792; KEGG R04209; MetaNetX MNXR108735, MNXR95646.
- ATP + glutamine + H2O + N-formyl-GAR => 5-phosphoribosylformylglycinamidine + ADP + glutamate + H+ + Pi in the cytosol. 5'-Phosphoribosylformylglycinamide:L-glutamine amido-ligase (ADP-forming) (EC 6.3.5.3), encoded by PFAS. PMID 6722784. Rhea 17129; KEGG R04463; MetaNetX MNXR103165, MNXR108904.
- 5-phosphoribosylformylglycinamidine + ATP => ADP + AIR + 2 H+ + Pi in the cytosol. 2-(Formamido)-N1-(5-phosphoribosyl)acetamidine cyclo-ligase (ADP-forming) (EC 6.3.3.1), encoded by GART. PMID 4084560. Rhea 23032; KEGG R04208; MetaNetX MNXR103157, MNXR108734.
- 5-phosphoribosyl-4-carboxy-5-aminoimidazole + aspartate + ATP => ADP + H+ + Pi + SAICAR in the cytosol. 1-(5-Phosphoribosyl)-5-amino-4-carboxyimidazole:L-aspartate ligase (ADP-forming) (EC 6.3.2.6), encoded by PAICS. PMID 17224163. Rhea 22628; KEGG R04591; MetaNetX MNXR103158, MNXR108987.
- AICAR + fumarate <=> SAICAR in the cytosol. 1-(5'-Phosphoribosyl)-5-amino-4-(N-succinocarboxamide)-imidazole AMP-lyase (EC 4.3.2.2), encoded by TNRC6B or ADSL. PMID 1872474. Rhea 23920; KEGG R04559; MetaNetX MNXR108966, MNXR95494.
- 10-formyl-THF + AICAR <=> FAICAR + THF in the cytosol. 10-Formyltetrahydrofolate:5'-phosphoribosyl-5-amino-4-imidazolecarboxamide formyltransferase (EC 2.1.2.3), encoded by ATIC. PMID 11381136. Rhea 22192; KEGG R04560; MetaNetX MNXR95639.
- GTP + uridine => GDP + H+ + UMP in the cytosol. GTP:uridine 5'-phosphotransferase (EC 2.7.1.48), encoded by UCK1 or UCK2 or UCKL1. Rhea 27651, 27650; KEGG R00968; MetaNetX MNXR105163.
- H2O2 + urate <=> alloxan + 2 H+ + urea in the extracellular. MAR06603 (EC 1.11.1.7), encoded by PRDX6 or EPX or PXDN or LPO. PMID 10600166. MetaNetX MNXR103755.
- ADP-ribose + H2O => AMP + 2 H+ + ribose-5-phosphate in the cytosol. ADP-ribose ribophosphohydrolase (EC 3.6.1.13, 3.6.1.53), encoded by NUDT5 or ADPRM or NUDT9. Rhea 10412; KEGG R01054; MetaNetX MNXR106807, MNXR95480.
- FAD + H2O + hypoxanthine => FADH2 + xanthine in the peroxisome. Hypoxanthine:oxygen oxidoreductase (EC 1.17.3.2), encoded by XDH. Rhea 68012; KEGG R01769; MetaNetX MNXR105229.
- H2O + NAD+ + xanthine => H+ + NADH + urate in the peroxisome. xanthine:NAD+ oxidoreductase (EC 1.17.1.4), encoded by XDH. PMID 11246119, 12632927. Rhea 16670, 16669; KEGG R02103; MetaNetX MNXR105225.
- FAD + H2O + xanthine => FADH2 + urate in the peroxisome. Xanthine:oxygen oxidoreductase (EC 1.17.3.2), encoded by XDH. PMID 16087479, 1643670, 16756494, 18600557, 8343533. Rhea 21133, 21132; KEGG R02107; MetaNetX MNXR105228.
- adenine + H2O => hypoxanthine + NH3 in the cytosol. Adenine aminohydrolase, no gene assigned. Rhea 23688; KEGG R01244.
- ADP + GTP <=> ATP + GDP in the cytosol. ATP:GDP phosphotransferase (EC 2.7.4.6), encoded by NME3 or NME4 or NME7 or NME6 or NME1 or NME2. PMID 11768308. Rhea 27689, 27686; KEGG R00330; MetaNetX MNXR96119.
- ADP + GTP <=> ATP + GDP in the mitochondria. ATP:GDP phosphotransferase (EC 2.7.4.6), encoded by NME3 or NME4 or NME7 or NME6 or NME1 or NME2. PMID 11768308. Rhea 27689, 27686; KEGG R00330; MetaNetX MNXR96119.
- ADP + dATP => ATP + dADP in the mitochondria. ATP:dADP phosphotransferase (EC 2.7.4.6), encoded by NME3 or NME4 or NME7 or NME6 or NME1 or NME2. PMID 11768308. Rhea 27676, 27674; KEGG R01137; MetaNetX MNXR101940.
- ADP + dGTP => ATP + dGDP in the mitochondria. ATP:dGDP phosphotransferase (EC 2.7.4.6), encoded by NME3 or NME4 or NME7 or NME6 or NME1 or NME2. PMID 11768308, 2546816, 2832402. Rhea 27692, 27690; KEGG R01857; MetaNetX MNXR96118.
- H2O + 3-Adenosine Monophosphate => adenosine + Pi in the lysosome. 3'-Nucleotidase (AMP), Lysosomal (EC 3.1.3.2), encoded by ACP3 or ACP5 or ACP2 or ACP6. MetaNetX MNXR94935.
- H2O2 + urate <=> 2 H+ + urea + alloxan in the nucleus. Peroxidase (EC 1.11.1.7), encoded by MPO. PMID 10600166. MetaNetX MNXR103755.
- H+ + 5-Hydroxy-2-oxo-4-ureido-2,5-dihydro-1H-imidazole-5-carboxylate => allantoin + CO2 in the cytosol. 5-hydroxy-2-oxo-4-ureido-2,5-dihydro-1H-imidazole-5-carboxylate carboxy-lyase [(S)-allantoin-forming] (EC 4.1.1.97), encoded by URAD. PMID 16462750. Rhea 26301; KEGG R06604.

Genes: ENTPD2, ENTPD1, ENTPD3, CANT1, ENTPD5, ENTPD8, ENTPD4, ENTPD6, GUCY1B1, GUCY1A1, GUCY2C, ADCY2, GUCY2F, ADCY7, ADCY4, GUCY2D, ADCY3, ADCY10, GUCY1A2, ADCY8, NPR2, ADCY9, ADCY1, NPR1, ADCY5, ADCY6, AK2, AK6, AK1, AK7, AK3, AK5, AK9, AK4, AK8, TAF9, ACP3, NT5C2, NT5C1A, NT5C3A, NT5C, NT5E, NT5C3B, RBAK, NT5C1B, NT5M, ADK, DCK, PDE4A, PDE8A, PDE6C, PDE4C, PDE10A, PDE8B, PDE4D, PDE1A, PDE1B, PDE11A, PDE6A, PDE6B, PDE5A, PDE6H, PDE3B, PDE1C, PDE9A, PDE7B, PDE3A, PDE4B, PDE6G, PDE2A, PDE7A, GUK1, ATIC, IMPDH1, IMPDH2, ADSS2, ADSS1, GMPS, AMPD2, AMPD1, AMPD3, APRT, ITPA, PKM, PKLR, PPAT, TNRC6B, ADSL, HPRT1, GMPR2, GMPR, ACADVL, ACOX3, ACADM, ACAD8, ACAD9, ADA2, ADA, HKDC1, HK1, HK2, HK3, GDA, XDH, PNP, DGUOK, RRM2B, TXN2, RRM1, RRM2, TXN, GART, PAICS, PFAS, UCK1, UCK2, UCKL1, ALLC, PRDX6, EPX, PXDN, LPO, NUDT5, ADPRM, NUDT9, NME3, NME4, NME7, NME6, NME1, NME2, ACP5, ACP2, ACP6, MPO, URAD